Pathway: Degradation of aromatic compounds - Thermococcus profundus
KEGG pathway tprf01220
Organism: Thermococcus profundus (Prokaryotes > Archaea > Methanobacteriota > Thermococcus)
The steps and any description are KEGG's general ones. This genome's genes are matched to them by orthology.
Class: Pathway map

Reactions
* Phenol => 4-Hydroxybenzoate. 4-Hydroxybenzoate <=> Phenol + CO2 (R01238, EC 4.1.1.61). Catalysed by flavin prenyltransferase: A3L09_07980.
